Fatty acid metabolism - Scedosporium apiospermum
KEGG pathway sapo01212
Organism: Scedosporium apiospermum (Eukaryotes > Fungi > Ascomycetes > Sordariomycetes)
Genes are placed on KEGG's reference pathway by orthology. The organism may not use every step.
Class: Pathway map

[Fatty acid biosynthesis, elongation (module M00083, complete in this genome)]
1) Acetyl-[acyl-carrier protein] + Malonyl-[acyl-carrier protein] => Acetoacetyl-[acp]. Acetyl-[acyl-carrier protein] + Malonyl-[acyl-carrier protein] <=> Acetoacetyl-[acp] + CO2 + Acyl-carrier protein (R04355, EC 2.3.1.86). Catalysed by fatty acid synthase subunit alpha, fungi type: SAPIO_CDS7370.
2) Acetoacetyl-[acp] => (3R)-3-Hydroxybutanoyl-[acyl-carrier protein]. (3R)-3-Hydroxybutanoyl-[acyl-carrier protein] + NADP+ <=> Acetoacetyl-[acp] + NADPH + H+ (R04533, EC 1.1.1.100, 2.3.1.86). Catalysed by 3-oxoacyl-[acyl-carrier protein] reductase: SAPIO_CDS4920, SAPIO_CDS6549, SAPIO_CDS8657, SAPIO_CDS9492; fatty acid synthase subunit alpha, fungi type: SAPIO_CDS7370.
3) (3R)-3-Hydroxybutanoyl-[acyl-carrier protein] => But-2-enoyl-[acyl-carrier protein]. (3R)-3-Hydroxybutanoyl-[acyl-carrier protein] <=> But-2-enoyl-[acyl-carrier protein] + H2O (R04428, EC 2.3.1.86). Catalysed by fatty acid synthase subunit beta, fungi type: SAPIO_CDS7371.
4) But-2-enoyl-[acyl-carrier protein] => Butyryl-[acp]. Butyryl-[acp] + NADP+ <=> But-2-enoyl-[acyl-carrier protein] + NADPH + H+ (R04430, EC 2.3.1.86, 1.3.1.-). Catalysed by fatty acid synthase subunit beta, fungi type: SAPIO_CDS7371; mitochondrial enoyl-[acyl-carrier protein] reductase / trans-2-enoyl-CoA reductase: SAPIO_CDS9890.
5) Butyryl-[acp] + Malonyl-[acyl-carrier protein] => 3-Oxohexanoyl-[acp]. Butyryl-[acp] + Malonyl-[acyl-carrier protein] <=> 3-Oxohexanoyl-[acp] + CO2 + Acyl-carrier protein (R04952, EC 2.3.1.86). Catalysed by fatty acid synthase subunit alpha, fungi type: SAPIO_CDS7370.
6) 3-Oxohexanoyl-[acp] => (3R)-3-Hydroxyhexanoyl-[acyl-carrier protein]. (3R)-3-Hydroxyhexanoyl-[acyl-carrier protein] + NADP+ <=> 3-Oxohexanoyl-[acp] + NADPH + H+ (R04953, EC 1.1.1.100, 2.3.1.86). Catalysed by 3-oxoacyl-[acyl-carrier protein] reductase: SAPIO_CDS4920, SAPIO_CDS6549, SAPIO_CDS8657, SAPIO_CDS9492; fatty acid synthase subunit alpha, fungi type: SAPIO_CDS7370.
7) (3R)-3-Hydroxyhexanoyl-[acyl-carrier protein] => trans-Hex-2-enoyl-[acp]. (3R)-3-Hydroxyhexanoyl-[acyl-carrier protein] <=> trans-Hex-2-enoyl-[acp] + H2O (R04954, EC 2.3.1.86). Catalysed by fatty acid synthase subunit beta, fungi type: SAPIO_CDS7371.
8) trans-Hex-2-enoyl-[acp] => Hexanoyl-[acp]. Hexanoyl-[acp] + NADP+ <=> trans-Hex-2-enoyl-[acp] + NADPH + H+ (R04956, EC 2.3.1.86, 1.3.1.-). Catalysed by fatty acid synthase subunit beta, fungi type: SAPIO_CDS7371; mitochondrial enoyl-[acyl-carrier protein] reductase / trans-2-enoyl-CoA reductase: SAPIO_CDS9890.
9) Hexanoyl-[acp] + Malonyl-[acyl-carrier protein] => 3-Oxooctanoyl-[acp]. Hexanoyl-[acp] + Malonyl-[acyl-carrier protein] <=> 3-Oxooctanoyl-[acp] + CO2 + Acyl-carrier protein (R04957, EC 2.3.1.86). Catalysed by fatty acid synthase subunit alpha, fungi type: SAPIO_CDS7370.
10) 3-Oxooctanoyl-[acp] => (3R)-3-Hydroxyoctanoyl-[acyl-carrier protein]. (3R)-3-Hydroxyoctanoyl-[acyl-carrier protein] + NADP+ <=> 3-Oxooctanoyl-[acp] + NADPH + H+ (R04536, EC 1.1.1.100, 2.3.1.86). Catalysed by 3-oxoacyl-[acyl-carrier protein] reductase: SAPIO_CDS4920, SAPIO_CDS6549, SAPIO_CDS8657, SAPIO_CDS9492; fatty acid synthase subunit alpha, fungi type: SAPIO_CDS7370.
11) (3R)-3-Hydroxyoctanoyl-[acyl-carrier protein] => trans-Oct-2-enoyl-[acp]. (3R)-3-Hydroxyoctanoyl-[acyl-carrier protein] <=> trans-Oct-2-enoyl-[acp] + H2O (R04537, EC 2.3.1.86). Catalysed by fatty acid synthase subunit beta, fungi type: SAPIO_CDS7371.
12) trans-Oct-2-enoyl-[acp] => Octanoyl-[acp]. Octanoyl-[acp] + NADP+ <=> trans-Oct-2-enoyl-[acp] + NADPH + H+ (R04959, EC 2.3.1.86, 1.3.1.-). Catalysed by fatty acid synthase subunit beta, fungi type: SAPIO_CDS7371; mitochondrial enoyl-[acyl-carrier protein] reductase / trans-2-enoyl-CoA reductase: SAPIO_CDS9890.
13) Octanoyl-[acp] + Malonyl-[acyl-carrier protein] => 3-Oxodecanoyl-[acp]. Octanoyl-[acp] + Malonyl-[acyl-carrier protein] <=> 3-Oxodecanoyl-[acp] + CO2 + Acyl-carrier protein (R04960, EC 2.3.1.86). Catalysed by fatty acid synthase subunit alpha, fungi type: SAPIO_CDS7370.
14) 3-Oxodecanoyl-[acp] => (3R)-3-Hydroxydecanoyl-[acyl-carrier protein]. (3R)-3-Hydroxydecanoyl-[acyl-carrier protein] + NADP+ <=> 3-Oxodecanoyl-[acp] + NADPH (R04534, EC 1.1.1.100, 2.3.1.86). Catalysed by 3-oxoacyl-[acyl-carrier protein] reductase: SAPIO_CDS4920, SAPIO_CDS6549, SAPIO_CDS8657, SAPIO_CDS9492; fatty acid synthase subunit alpha, fungi type: SAPIO_CDS7370.
15) (3R)-3-Hydroxydecanoyl-[acyl-carrier protein] => trans-Dec-2-enoyl-[acp]. (3R)-3-Hydroxydecanoyl-[acyl-carrier protein] <=> trans-Dec-2-enoyl-[acp] + H2O (R04535, EC 2.3.1.86). Catalysed by fatty acid synthase subunit beta, fungi type: SAPIO_CDS7371.
16) trans-Dec-2-enoyl-[acp] => Decanoyl-[acp]. Decanoyl-[acp] + NADP+ <=> trans-Dec-2-enoyl-[acp] + NADPH + H+ (R04962, EC 2.3.1.86, 1.3.1.-). Catalysed by fatty acid synthase subunit beta, fungi type: SAPIO_CDS7371; mitochondrial enoyl-[acyl-carrier protein] reductase / trans-2-enoyl-CoA reductase: SAPIO_CDS9890.
17) Decanoyl-[acp] + Malonyl-[acyl-carrier protein] => 3-Oxododecanoyl-[acp]. Decanoyl-[acp] + Malonyl-[acyl-carrier protein] <=> 3-Oxododecanoyl-[acp] + CO2 + Acyl-carrier protein (R04963, EC 2.3.1.86). Catalysed by fatty acid synthase subunit alpha, fungi type: SAPIO_CDS7370.
18) 3-Oxododecanoyl-[acp] => (3R)-3-Hydroxydodecanoyl-[acyl-carrier protein]. (3R)-3-Hydroxydodecanoyl-[acyl-carrier protein] + NADP+ <=> 3-Oxododecanoyl-[acp] + NADPH + H+ (R04964, EC 1.1.1.100, 2.3.1.86). Catalysed by 3-oxoacyl-[acyl-carrier protein] reductase: SAPIO_CDS4920, SAPIO_CDS6549, SAPIO_CDS8657, SAPIO_CDS9492; fatty acid synthase subunit alpha, fungi type: SAPIO_CDS7370.
19) (3R)-3-Hydroxydodecanoyl-[acyl-carrier protein] => trans-Dodec-2-enoyl-[acp]. (3R)-3-Hydroxydodecanoyl-[acyl-carrier protein] <=> trans-Dodec-2-enoyl-[acp] + H2O (R04965, EC 2.3.1.86). Catalysed by fatty acid synthase subunit beta, fungi type: SAPIO_CDS7371.
20) trans-Dodec-2-enoyl-[acp] => Dodecanoyl-[acyl-carrier protein]. Dodecanoyl-[acyl-carrier protein] + NADP+ <=> trans-Dodec-2-enoyl-[acp] + NADPH + H+ (R04725, EC 2.3.1.86, 1.3.1.-). Catalysed by fatty acid synthase subunit beta, fungi type: SAPIO_CDS7371; mitochondrial enoyl-[acyl-carrier protein] reductase / trans-2-enoyl-CoA reductase: SAPIO_CDS9890.
21) Dodecanoyl-[acyl-carrier protein] + Malonyl-[acyl-carrier protein] => 3-Oxotetradecanoyl-[acp]. Dodecanoyl-[acyl-carrier protein] + Malonyl-[acyl-carrier protein] <=> 3-Oxotetradecanoyl-[acp] + CO2 + Acyl-carrier protein (R04726, EC 2.3.1.86). Catalysed by fatty acid synthase subunit alpha, fungi type: SAPIO_CDS7370.
22) 3-Oxotetradecanoyl-[acp] => (3R)-3-Hydroxytetradecanoyl-[acyl-carrier protein]. (3R)-3-Hydroxytetradecanoyl-[acyl-carrier protein] + NADP+ <=> 3-Oxotetradecanoyl-[acp] + NADPH + H+ (R04566, EC 1.1.1.100, 2.3.1.86). Catalysed by 3-oxoacyl-[acyl-carrier protein] reductase: SAPIO_CDS4920, SAPIO_CDS6549, SAPIO_CDS8657, SAPIO_CDS9492; fatty acid synthase subunit alpha, fungi type: SAPIO_CDS7370.
23) (3R)-3-Hydroxytetradecanoyl-[acyl-carrier protein] => trans-Tetradec-2-enoyl-[acp]. (3R)-3-Hydroxytetradecanoyl-[acyl-carrier protein] <=> trans-Tetradec-2-enoyl-[acp] + H2O (R04568, EC 2.3.1.86). Catalysed by fatty acid synthase subunit beta, fungi type: SAPIO_CDS7371.
24) trans-Tetradec-2-enoyl-[acp] => Tetradecanoyl-[acp]. Tetradecanoyl-[acp] + NADP+ <=> trans-Tetradec-2-enoyl-[acp] + NADPH + H+ (R04967, EC 2.3.1.86, 1.3.1.-). Catalysed by fatty acid synthase subunit beta, fungi type: SAPIO_CDS7371; mitochondrial enoyl-[acyl-carrier protein] reductase / trans-2-enoyl-CoA reductase: SAPIO_CDS9890.
25) Tetradecanoyl-[acp] + Malonyl-[acyl-carrier protein] => 3-Oxohexadecanoyl-[acp]. Tetradecanoyl-[acp] + Malonyl-[acyl-carrier protein] <=> 3-Oxohexadecanoyl-[acp] + CO2 + Acyl-carrier protein (R04968, EC 2.3.1.86). Catalysed by fatty acid synthase subunit alpha, fungi type: SAPIO_CDS7370.
26) 3-Oxohexadecanoyl-[acp] => (3R)-3-Hydroxypalmitoyl-[acyl-carrier protein]. (3R)-3-Hydroxypalmitoyl-[acyl-carrier protein] + NADP+ <=> 3-Oxohexadecanoyl-[acp] + NADPH + H+ (R04543, EC 1.1.1.100, 2.3.1.86). Catalysed by 3-oxoacyl-[acyl-carrier protein] reductase: SAPIO_CDS4920, SAPIO_CDS6549, SAPIO_CDS8657, SAPIO_CDS9492; fatty acid synthase subunit alpha, fungi type: SAPIO_CDS7370.
27) (3R)-3-Hydroxypalmitoyl-[acyl-carrier protein] => trans-Hexadec-2-enoyl-[acp]. (3R)-3-Hydroxypalmitoyl-[acyl-carrier protein] <=> trans-Hexadec-2-enoyl-[acp] + H2O (R04544, EC 2.3.1.86). Catalysed by fatty acid synthase subunit beta, fungi type: SAPIO_CDS7371.
28) trans-Hexadec-2-enoyl-[acp] => Hexadecanoyl-[acp]. Hexadecanoyl-[acp] + NADP+ <=> trans-Hexadec-2-enoyl-[acp] + NADPH + H+ (R04970, EC 2.3.1.86, 1.3.1.-). Catalysed by fatty acid synthase subunit beta, fungi type: SAPIO_CDS7371; mitochondrial enoyl-[acyl-carrier protein] reductase / trans-2-enoyl-CoA reductase: SAPIO_CDS9890.

[Fatty acid biosynthesis, initiation (module M00082, complete in this genome)]
1) Acetyl-CoA => Malonyl-CoA. ATP + Acetyl-CoA + HCO3- <=> ADP + Orthophosphate + Malonyl-CoA (R00742, EC 6.4.1.2). Catalysed by acetyl-CoA carboxylase / biotin carboxylase 1: SAPIO_CDS5986.
2) Malonyl-CoA => Malonyl-[acyl-carrier protein]. Malonyl-CoA + Acyl-carrier protein <=> CoA + Malonyl-[acyl-carrier protein] (R01626, EC 2.3.1.39, 2.3.1.86). Catalysed by [acyl-carrier-protein] S-malonyltransferase: SAPIO_CDS10718; fatty acid synthase subunit beta, fungi type: SAPIO_CDS7371.
3) From the substrate of step 1: Acetyl-CoA => Acetyl-[acyl-carrier protein]. Acetyl-CoA + Acyl-carrier protein <=> CoA + Acetyl-[acyl-carrier protein] (R01624, EC 2.3.1.86). Catalysed by fatty acid synthase subunit beta, fungi type: SAPIO_CDS7371.
4) Acetyl-[acyl-carrier protein] + Malonyl-[acyl-carrier protein] => Acetoacetyl-[acp]. Reaction R04355 (SAPIO_CDS7370), as in step 1 of module M00083.

[beta-Oxidation (module M00087, partly present)]
1) Palmitoyl-CoA => trans-Hexadec-2-enoyl-CoA. Palmitoyl-CoA + FAD <=> trans-Hexadec-2-enoyl-CoA + FADH2 (R01279, EC 1.3.8.7). Catalysed by acyl-CoA dehydrogenase: SAPIO_CDS8896.
2) trans-Hexadec-2-enoyl-CoA <=> (S)-3-Hydroxyhexadecanoyl-CoA. (S)-3-Hydroxyhexadecanoyl-CoA <=> trans-Hexadec-2-enoyl-CoA + H2O (R04738, EC 4.2.1.17). Catalysed by enoyl-CoA hydratase: SAPIO_CDS5755.
3) (S)-3-Hydroxyhexadecanoyl-CoA <=> 3-Oxopalmitoyl-CoA. Reaction R04737. No gene is listed for this step.
4) 3-Oxopalmitoyl-CoA <=> Tetradecanoyl-CoA + Acetyl-CoA. Tetradecanoyl-CoA + Acetyl-CoA <=> CoA + 3-Oxopalmitoyl-CoA (R03991, EC 2.3.1.16). Catalysed by acetyl-CoA acyltransferase 1: SAPIO_CDS1549, SAPIO_CDS8093.
5) Tetradecanoyl-CoA => trans-Tetradec-2-enoyl-CoA. Tetradecanoyl-CoA + FAD <=> trans-Tetradec-2-enoyl-CoA + FADH2 (R03990, EC 1.3.8.7). Catalysed by acyl-CoA dehydrogenase: SAPIO_CDS8896.
6) trans-Tetradec-2-enoyl-CoA <=> (S)-3-Hydroxytetradecanoyl-CoA. (S)-3-Hydroxytetradecanoyl-CoA <=> trans-Tetradec-2-enoyl-CoA + H2O (R04740, EC 4.2.1.17). Catalysed by enoyl-CoA hydratase: SAPIO_CDS5755.
7) (S)-3-Hydroxytetradecanoyl-CoA <=> 3-Oxotetradecanoyl-CoA. Reaction R04739. No gene is listed for this step.
8) 3-Oxotetradecanoyl-CoA <=> Lauroyl-CoA + Acetyl-CoA. Lauroyl-CoA + Acetyl-CoA <=> CoA + 3-Oxotetradecanoyl-CoA (R03858, EC 2.3.1.16). Catalysed by acetyl-CoA acyltransferase 1: SAPIO_CDS1549, SAPIO_CDS8093.
9) Lauroyl-CoA => 2-trans-Dodecenoyl-CoA. Lauroyl-CoA + FAD <=> 2-trans-Dodecenoyl-CoA + FADH2 (R03857, EC 1.3.8.7). Catalysed by acyl-CoA dehydrogenase: SAPIO_CDS8896.
10) 2-trans-Dodecenoyl-CoA <=> (S)-3-Hydroxydodecanoyl-CoA. (S)-3-Hydroxydodecanoyl-CoA <=> 2-trans-Dodecenoyl-CoA + H2O (R04170, EC 4.2.1.17). Catalysed by enoyl-CoA hydratase: SAPIO_CDS5755.
11) (S)-3-Hydroxydodecanoyl-CoA <=> 3-Oxododecanoyl-CoA. Reaction R04741. No gene is listed for this step.
12) 3-Oxododecanoyl-CoA <=> Decanoyl-CoA + Acetyl-CoA. Decanoyl-CoA + Acetyl-CoA <=> CoA + 3-Oxododecanoyl-CoA (R04742, EC 2.3.1.16). Catalysed by acetyl-CoA acyltransferase 1: SAPIO_CDS1549, SAPIO_CDS8093.
13) Decanoyl-CoA => trans-Dec-2-enoyl-CoA. Decanoyl-CoA + FAD <=> trans-Dec-2-enoyl-CoA + FADH2 (R04754, EC 1.3.8.7). Catalysed by acyl-CoA dehydrogenase: SAPIO_CDS8896.
14) trans-Dec-2-enoyl-CoA <=> (S)-Hydroxydecanoyl-CoA. (S)-Hydroxydecanoyl-CoA <=> trans-Dec-2-enoyl-CoA + H2O (R04744, EC 4.2.1.17). Catalysed by enoyl-CoA hydratase: SAPIO_CDS5755.
15) (S)-Hydroxydecanoyl-CoA <=> 3-Oxodecanoyl-CoA. Reaction R04743. No gene is listed for this step.
16) 3-Oxodecanoyl-CoA <=> Octanoyl-CoA + Acetyl-CoA. Octanoyl-CoA + Acetyl-CoA <=> CoA + 3-Oxodecanoyl-CoA (R03778, EC 2.3.1.16). Catalysed by acetyl-CoA acyltransferase 1: SAPIO_CDS1549, SAPIO_CDS8093.
17) Octanoyl-CoA => trans-Oct-2-enoyl-CoA. Octanoyl-CoA + FAD <=> trans-Oct-2-enoyl-CoA + FADH2 (R03777, EC 1.3.8.7). Catalysed by acyl-CoA dehydrogenase: SAPIO_CDS8896.
18) trans-Oct-2-enoyl-CoA <=> (S)-3-Hydroxyoctanoyl-CoA. (S)-3-Hydroxyoctanoyl-CoA <=> trans-Oct-2-enoyl-CoA + H2O (R04746, EC 4.2.1.17). Catalysed by enoyl-CoA hydratase: SAPIO_CDS5755.
19) (S)-3-Hydroxyoctanoyl-CoA <=> 3-Oxooctanoyl-CoA. Reaction R04745. No gene is listed for this step.
20) 3-Oxooctanoyl-CoA <=> Hexanoyl-CoA + Acetyl-CoA. Hexanoyl-CoA + Acetyl-CoA <=> CoA + 3-Oxooctanoyl-CoA (R04747, EC 2.3.1.16). Catalysed by acetyl-CoA acyltransferase 1: SAPIO_CDS1549, SAPIO_CDS8093.
21) Hexanoyl-CoA => trans-Hex-2-enoyl-CoA. Hexanoyl-CoA + FAD <=> trans-Hex-2-enoyl-CoA + FADH2 (R04751, EC 1.3.8.5, 1.3.8.7). Catalysed by acyl-CoA dehydrogenase: SAPIO_CDS8896; short-chain 2-methylacyl-CoA dehydrogenase: SAPIO_CDS7574.
22) trans-Hex-2-enoyl-CoA <=> (S)-Hydroxyhexanoyl-CoA. (S)-Hydroxyhexanoyl-CoA <=> trans-Hex-2-enoyl-CoA + H2O (R04749, EC 4.2.1.17). Catalysed by enoyl-CoA hydratase: SAPIO_CDS5755.
23) (S)-Hydroxyhexanoyl-CoA <=> 3-Oxohexanoyl-CoA. Reaction R04748. No gene is listed for this step.
24) 3-Oxohexanoyl-CoA <=> Butanoyl-CoA + Acetyl-CoA. Acetyl-CoA + Butanoyl-CoA <=> CoA + 3-Oxohexanoyl-CoA (R01177, EC 2.3.1.16, 2.3.1.9). Catalysed by acetyl-CoA C-acetyltransferase: SAPIO_CDS5529, SAPIO_CDS7305; acetyl-CoA acyltransferase 1: SAPIO_CDS1549, SAPIO_CDS8093.
25) Butanoyl-CoA <=> Crotonoyl-CoA. Butanoyl-CoA + FAD <=> FADH2 + Crotonoyl-CoA (R01175, EC 1.3.8.7). Catalysed by acyl-CoA dehydrogenase: SAPIO_CDS8896; short-chain 2-methylacyl-CoA dehydrogenase: SAPIO_CDS7574.
26) Crotonoyl-CoA <=> (S)-3-Hydroxybutanoyl-CoA. (S)-3-Hydroxybutanoyl-CoA <=> Crotonoyl-CoA + H2O (R03026, EC 4.2.1.17). Catalysed by enoyl-CoA hydratase: SAPIO_CDS5755.
27) (S)-3-Hydroxybutanoyl-CoA <=> Acetoacetyl-CoA. Reaction R01975. No gene is listed for this step.
28) Acetoacetyl-CoA <=> Acetyl-CoA. 2 Acetyl-CoA <=> CoA + Acetoacetyl-CoA (R00238, EC 2.3.1.16, 2.3.1.9). Catalysed by acetyl-CoA C-acetyltransferase: SAPIO_CDS5529, SAPIO_CDS7305; acetyl-CoA acyltransferase 1: SAPIO_CDS1549, SAPIO_CDS8093.

[Further reactions]
trans-Hex-2-enoyl-CoA => Hexanoyl-CoA. trans-Hex-2-enoyl-CoA + NADPH + H+ <=> Hexanoyl-CoA + NADP+ (R06985, EC 1.3.1.38). Catalysed by mitochondrial enoyl-[acyl-carrier protein] reductase / trans-2-enoyl-CoA reductase: SAPIO_CDS9890.
trans-Oct-2-enoyl-CoA => Octanoyl-CoA. Octanoyl-CoA + NADP+ <=> trans-Oct-2-enoyl-CoA + NADPH + H+ (R03776, EC 1.3.1.38). Catalysed by mitochondrial enoyl-[acyl-carrier protein] reductase / trans-2-enoyl-CoA reductase: SAPIO_CDS9890.
trans-Dec-2-enoyl-CoA => Decanoyl-CoA. Decanoyl-CoA + NADP+ <=> trans-Dec-2-enoyl-CoA + NADPH + H+ (R04753, EC 1.3.1.38). Catalysed by mitochondrial enoyl-[acyl-carrier protein] reductase / trans-2-enoyl-CoA reductase: SAPIO_CDS9890.
2-trans-Dodecenoyl-CoA => Lauroyl-CoA. Lauroyl-CoA + NADP+ <=> 2-trans-Dodecenoyl-CoA + NADPH + H+ (R03856, EC 1.3.1.38). Catalysed by mitochondrial enoyl-[acyl-carrier protein] reductase / trans-2-enoyl-CoA reductase: SAPIO_CDS9890.
trans-Tetradec-2-enoyl-CoA => Tetradecanoyl-CoA. Tetradecanoyl-CoA + NADP+ <=> trans-Tetradec-2-enoyl-CoA + NADPH + H+ (R03989, EC 1.3.1.38). Catalysed by mitochondrial enoyl-[acyl-carrier protein] reductase / trans-2-enoyl-CoA reductase: SAPIO_CDS9890.
trans-Hexadec-2-enoyl-CoA => Palmitoyl-CoA. Palmitoyl-CoA + NADP+ <=> trans-Hexadec-2-enoyl-CoA + NADPH + H+ (R01278, EC 1.3.1.38). Catalysed by mitochondrial enoyl-[acyl-carrier protein] reductase / trans-2-enoyl-CoA reductase: SAPIO_CDS9890.
(6Z,9Z,12Z,15Z,18Z,21Z)-3-Oxotetracosahexaenoyl-CoA => (4Z,7Z,10Z,13Z,16Z,19Z)-Docosahexaenoyl-CoA. (4Z,7Z,10Z,13Z,16Z,19Z)-Docosahexaenoyl-CoA + Acetyl-CoA <=> CoA + (6Z,9Z,12Z,15Z,18Z,21Z)-3-Oxotetracosahexaenoyl-CoA (R07937, EC 2.3.1.16, 2.3.1.176). Catalysed by acetyl-CoA acyltransferase 1: SAPIO_CDS1549, SAPIO_CDS8093; sterol carrier protein 2: SAPIO_CDS6035.
(6Z,9Z,12Z,15Z,18Z)-3-Oxotetracosapentaenoyl-CoA => (4Z,7Z,10Z,13Z,16Z)-Docosapentaenoyl-CoA. (4Z,7Z,10Z,13Z,16Z)-Docosapentaenoyl-CoA + Acetyl-CoA <=> CoA + (6Z,9Z,12Z,15Z,18Z)-3-Oxotetracosapentaenoyl-CoA (R07953, EC 2.3.1.16, 2.3.1.176). Catalysed by acetyl-CoA acyltransferase 1: SAPIO_CDS1549, SAPIO_CDS8093; sterol carrier protein 2: SAPIO_CDS6035.
Hexadecanoic acid => Palmitoyl-CoA. ATP + Hexadecanoic acid + CoA <=> AMP + Palmitoyl-CoA + Diphosphate (R01280, EC 6.2.1.3). Catalysed by long-chain-fatty-acid---CoA ligase: SAPIO_CDS6648, SAPIO_CDS8138.
Hexadecanoyl-[acp] => 3-Oxostearoyl-[acp]. Hexadecanoyl-[acp] + Malonyl-[acyl-carrier protein] <=> 3-Oxostearoyl-[acp] + Acyl-carrier protein + CO2 (R07762, EC 2.3.1.199). Catalysed by fatty acid elongase 3: SAPIO_CDS8936.
3-Oxostearoyl-[acp] => (3R)-3-Hydroxyoctadecanoyl-[acyl-carrier protein]. 3-Oxostearoyl-[acp] + NADPH + H+ <=> (3R)-3-Hydroxyoctadecanoyl-[acyl-carrier protein] + NADP+ (R07763, EC 1.1.1.100). Catalysed by 3-oxoacyl-[acyl-carrier protein] reductase: SAPIO_CDS4920, SAPIO_CDS6549, SAPIO_CDS8657, SAPIO_CDS9492.
Hexadecanoyl-[acp] => Palmitoyl-CoA. Hexadecanoyl-[acp] + CoA <=> Palmitoyl-CoA + Acyl-carrier protein (R10700, EC 2.3.1.86). Catalysed by fatty acid synthase subunit beta, fungi type: SAPIO_CDS7371.
Palmitoyl-CoA => Hexadecanoic acid. Palmitoyl-CoA + H2O <=> CoA + Hexadecanoic acid (R01274, EC 3.1.2.22). Catalysed by palmitoyl-protein thioesterase: SAPIO_CDS8424.
Palmitoyl-CoA => 3-Oxostearoyl-CoA. Malonyl-CoA + Palmitoyl-CoA <=> 3-Oxostearoyl-CoA + CoA + CO2 (R07758, EC 2.3.1.199). Catalysed by fatty acid elongase 3: SAPIO_CDS8936.
3-Oxostearoyl-CoA => 3-Hydroxyoctadecanoyl-CoA. 3-Oxostearoyl-CoA + NADPH + H+ <=> 3-Hydroxyoctadecanoyl-CoA + NADP+ (R07759, EC 1.1.1.330). Catalysed by 17beta-estradiol 17-dehydrogenase / very-long-chain 3-oxoacyl-CoA reductase: SAPIO_CDS8465.
3-Hydroxyoctadecanoyl-CoA => (2E)-Octadecenoyl-CoA. 3-Hydroxyoctadecanoyl-CoA <=> (2E)-Octadecenoyl-CoA + H2O (R07760, EC 4.2.1.134). Catalysed by very-long-chain (3R)-3-hydroxyacyl-CoA dehydratase: SAPIO_CDS5771.
(2E)-Octadecenoyl-CoA => Stearoyl-CoA. (2E)-Octadecenoyl-CoA + NADPH + H+ <=> Stearoyl-CoA + NADP+ (R07761, EC 1.3.1.93). Catalysed by very-long-chain enoyl-CoA reductase: SAPIO_CDS0152.
Links Stearoyl-CoA and Oleoyl-CoA. Stearoyl-CoA + 2 Ferrocytochrome b5 + Oxygen + 2 H+ <=> Oleoyl-CoA + 2 Ferricytochrome b5 + 2 H2O (R02222, EC 1.14.19.1). Catalysed by stearoyl-CoA desaturase (Delta-9 desaturase): SAPIO_CDS7142.
Links Oleoyl-CoA and Linoleoyl-CoA. Oleoyl-CoA + 2 Ferrocytochrome b5 + Oxygen + 2 H+ <=> Linoleoyl-CoA + 2 Ferricytochrome b5 + 2 H2O (R11043, EC 1.14.19.6). Catalysed by omega-6 fatty acid desaturase / acyl-lipid omega-6 desaturase (Delta-12 desaturase): SAPIO_CDS0643.
Linoleoyl-CoA => (9Z,12Z,15Z)-Octadecatrienoyl-CoA. Linoleoyl-CoA + 2 Ferrocytochrome b5 + Oxygen + 2 H+ <=> (9Z,12Z,15Z)-Octadecatrienoyl-CoA + 2 Ferricytochrome b5 + 2 H2O (R12205, EC 1.14.19.-). Catalysed by bifunctional Delta-12/omega-3 fatty acid desaturase: SAPIO_CDS7954.
Malonate => Malonyl-CoA. ATP + Malonate + CoA <=> AMP + Diphosphate + Malonyl-CoA (R12300, EC 6.2.1.76, 6.2.1.-). Catalysed by malonyl-CoA/methylmalonyl-CoA synthetase: SAPIO_CDS5532.

[Modules complete in this genome]
beta-Oxidation, acyl-CoA synthesis (M00086)
Fatty acid elongation in endoplasmic reticulum (M00415)
Fatty acid biosynthesis, initiation (M00082)
Fatty acid biosynthesis, elongation (M00083)
